Organism: Saccharomyces cerevisiae
Category: Metabolic

Description:
The biosynthesis of cardiolipin (CL) begins in the endoplasmic reticulum. Glycerone phosphate interacts with an NADPH resulting in the release of NADP and glycerol 3-phosphate. Glycerol 3-phosphate reacts with glycerol-3-phosphate O-acyltransferase resulting in the release of 1-acyl-sn-glycerol 3-phosphate (lysophosphatidic acid or LysoPA). The resulting compound reacts with an acyl-CoA via lysophosphatidate acyltransferase, resulting in the release of a phosphatidic acid (PA or 1,2-diacyl-sn-glycerol 3-phosphate). Phosphatidic acid is transported to the mitochondrial outer membrane. Once in, it gets transported into the mitochondrial inner membrane. The phosphatidic acid reacts with cytidine triphosphate through a phosphatidate cytidyltransferase resulting in the release of a CDP-diacylglycerol (CDP-DG). The resulting compound reacts with a glycerol 3-phosphate through a CDP-diacylglycerol-glycerol-3-phosphate 3-phosphatidyltransferase resulting in the release of cytidine monophosphate and phosphatidylglycerophosphate (PGP). PGP reacts with phosphatidylglycerophosphatase GEP4 resulting in the release of phosphatidylglycerol (PG). PG reacts with a CDP-DG through a cardiolipin synthase resulting in the release of CL and cytidine monophosphate. Cardiolipin remodelling begins with the removal of an acyl chain to form 1-monolysocardiolipin (1-MLCL) via the lipase Cld1p. This is followed by the enzyme Taz1p transferring an acyl chain from a phospholipid (e.g. phosphatidylcholine) to reform cardiolipin.

Reactions and transport:
1. Hydrogen Ion + Glycerone phosphate + NADPH => NADP + Glycerol 3-phosphate
2. (2E)-Hexadecenoyl-CoA + Glycerol 3-phosphate => Coenzyme A + 1-palmitoylglycerol 3-phosphate; catalysed by Glycerol-3-phosphate O-acyltransferase (GPT2, SCT1)
3. Palmityl-CoA + 1-palmitoylglycerol 3-phosphate => Coenzyme A + PA(15:1(9Z)/15:1(9Z)); catalysed by oleoyl-CoA: lysophosphatidate acyltransferase (LOA1, ALE1, TGL4, SLC1, TGL5)
4. Transport: PA(15:1(9Z)/15:1(9Z)) [Mitochondrial Outer Membrane] => PA(15:1(9Z)/15:1(9Z)) [Inner Membrane]; transporter: Ups1/Mdm35p heterodimer (UPS1, MDM35)
5. Transport: PA(15:1(9Z)/15:1(9Z)) [Endoplasmic Reticulum] => PA(15:1(9Z)/15:1(9Z)) [Mitochondrial Outer Membrane]; transporter: ERMES COMPLEX (MMM1, MDM12, MDM10, MDM34)
6. Cytidine triphosphate + Hydrogen Ion + PA(15:1(9Z)/15:1(9Z)) => CDP-DG(15:1(9Z)/15:1(9Z)) + Pyrophosphate; catalysed by Phosphatidate cytidylyltransferase (CDS1, TAM41); EC 2.7.7.41
7. CDP-DG(15:1(9Z)/15:1(9Z)) + Glycerol 3-phosphate => PGP(15:1(9Z)/15:1(9Z)) + Cytidine monophosphate + Hydrogen Ion; catalysed by CDP-diacylglycerol--glycerol-3-phosphate 3-phosphatidyltransferase (PGS1); EC 2.7.8.5
8. PGP(15:1(9Z)/15:1(9Z)) + Water => PG(15:1(9Z)/15:1(9Z)) + Phosphate; catalysed by Phosphatidylglycerophosphatase GEP4, mitochondrial (GEP4); EC 3.1.3.27
9. PG(15:1(9Z)/15:1(9Z)) + CDP-DG(18:1(9Z)/20:1(11Z)) => Cytidine monophosphate + Hydrogen Ion + CL(15:1(9Z)/15:1(9Z)/18:1(9Z)/20:1(11Z)); catalysed by Cardiolipin synthase (CMP-forming) (CRD1); EC 2.7.8.41
10. CL(15:1(9Z)/15:1(9Z)/18:1(9Z)/20:1(11Z)) => CL(15:1(9Z)/15:1(9Z)/18:1(9Z)/20:1(11Z)) (the change is not specified)
11. CL(15:1(9Z)/15:1(9Z)/18:1(9Z)/20:1(11Z)) => 1-MLCL(0:0/16:0/16:0/16:0); catalysed by lipase Cldp1 (CENPK1137D_3078)
12. 1-MLCL(0:0/16:0/16:0/16:0) => 2-MLCL(16:0/16:0/16:0/0:0)
13. 2-MLCL(16:0/16:0/16:0/0:0) => 2-MLCL(16:0/16:0/16:0/0:0) (the change is not specified)
14. 2-MLCL(16:0/16:0/16:0/0:0) => CL(15:1(9Z)/15:1(9Z)/18:1(9Z)/20:1(11Z)); catalysed by transacylase Taz1p (CENPK1137D_1833)

Proteins:
Glycerol-3-phosphate O-acyltransferase 2 (GPT2, P36148); Glycerol-3-phosphate O-acyltransferase 1 (SCT1, P32784); acyl-CoA:lyso-phospholipid acyltransferase (ALE1, Q08548); Probable 1-acyl-sn-glycerol-3-phosphate acyltransferase (SLC1, P33333); Lipase 4 (TGL4, P36165); Lysophosphatidic acid:oleoyl-CoA acyltransferase 1 (LOA1, Q06508); Lipase 5 (TGL5, Q12043); CDP-diacylglycerol--glycerol-3-phosphate 3-phosphatidyltransferase (PGS1, P25578); Phosphatidate cytidylyltransferase, mitochondrial (TAM41, P53230); Phosphatidylglycerophosphatase GEP4, mitochondrial (GEP4, P38812); Protein UPS1, mitochondrial (UPS1, Q05776); Mitochondrial distribution and morphology protein 34 (MDM34, P53083); Phosphatidate cytidylyltransferase (CDS1, P38221); Mitochondrial distribution and morphology protein 35 (MDM35, O60200); Maintenance of mitochondrial morphology protein 1 (MMM1, P41800); Mitochondrial distribution and morphology protein 10 (MDM10, P18409); Mitochondrial distribution and morphology protein 12 (MDM12, Q92328); Cardiolipin synthase (CMP-forming) (CRD1, Q07560); lipase Cldp1 (CENPK1137D_3078, N1P9W4); transacylase Taz1p (CENPK1137D_1833, N1NWI7)

Metabolites:
(2E)-Hexadecenoyl-CoA; 1-MLCL(0:0/16:0/16:0/16:0); 1-palmitoylglycerol 3-phosphate; 2-MLCL(16:0/16:0/16:0/0:0); CDP-DG(15:1(9Z)/15:1(9Z)); CDP-DG(18:1(9Z)/20:1(11Z)); CL(15:1(9Z)/15:1(9Z)/18:1(9Z)/20:1(11Z)); Coenzyme A; Cytidine monophosphate; Cytidine triphosphate; Glycerol 3-phosphate; Glycerone phosphate; Hydrogen Ion; NADP; NADPH; PA(15:1(9Z)/15:1(9Z)); PG(15:1(9Z)/15:1(9Z)); PGP(15:1(9Z)/15:1(9Z)); Palmityl-CoA; Phosphate; Pyrophosphate; Water

Pathway: Cardiolipin Biosynthesis CL(15:1(9Z)/15:1(9Z)/18:1(9Z)/20:1(11Z)) (SMP0011439, PW012297)